Galactose metabolism in an organism or community that the file does not name
Subsystem of SRR9220395.asm1 (Gibbons-Lab/2021_microbiome_course_data), a genome-scale metabolic model of an organism or community that the file does not name. It holds 6 reactions and 5 genes.
The model file names no subsystems; reactions are grouped by the subsystem or pathway that their identifiers have in BiGG, VMH, KEGG or MetaCyc, so a group may be only a fragment of its pathway.

- CTP + D-Tagatose 6-phosphate → CDP + H+ + D-Tagatose 1,6-biphosphate in the cytosol. CT6PT, encoded by k141_28_2.
- Beta D-Galactose → D-Galactose in the cytosol. Aldose 1-epimerase (galactose) (EC 5.1.3.3), encoded by k141_203_42.
- Alpha-D-Galactose 1-phosphate + H+ + UTP ⇌ Diphosphate + UDPgalactose in the cytosol. Galactose 1 phosphate uridylyltransferase (EC 2.7.7.10, 2.7.7.64), encoded by k141_219_5.
- ITP + D-Tagatose 6-phosphate → H+ + IDP + D-Tagatose 1,6-biphosphate in the cytosol. IT6PT, encoded by k141_123_5.
- H2O + Raffinose → D-Galactose + Sucrose in the cytosol. Raffinose galactohydrolase (EC 3.2.1.22), encoded by k141_140_29.
- D-Tagatose 6-phosphate + UTP → H+ + D-Tagatose 1,6-biphosphate + UDP in the cytosol. UT6PT, encoded by k141_28_2.

Genes: k141_28_2, k141_203_42, k141_219_5, k141_123_5, k141_140_29